1232428.0 (lanl/friendlyNets): Cysteine and methionine metabolism
Organism: Megasphaera massiliensis
16 reactions and 28 genes.
The model file names no subsystems; reactions are grouped by the subsystem or pathway that their identifiers have in BiGG, VMH, KEGG or MetaCyc, so a group may be only a fragment of its pathway.

1. acetyl-CoA:L-serine O-acetyltransferase, EC 2.3.1.30
   Acetyl-CoA + L-Serine -> CoA + O-Acetyl-L-serine  (cytosol)
   Genes: UBS52651.1

2. O3-acetyl-L-serine:hydrogen-sulfide 2-amino-2-carboxyethyltransferase, EC 2.5.1.47, 2.5.1.65
   H2S + O-Acetyl-L-serine -> Acetate + L-Cysteine  (cytosol)
   Genes: UBS52652.1 or UBS53809.1

3. L-Cysteine:2-oxoglutarate aminotransferase, EC 2.6.1.1, 2.6.1.3
   2-Oxoglutarate + L-Cysteine <-> Mercaptopyruvate + L-Glutamate  (cytosol)
   Genes: UBS53056.1 or UBS54177.1 or UBS52802.1 or UBS52510.1 or UBS52732.1 or UBS53625.1 or UBS52884.1 or UBS54418.1 or UBS53063.1 or UBS53624.1 or UBS53298.1 or UBS54516.1 or UBS53653.1

4. O-Succinyl-L-homoserine succinate-lyase (adding cysteine), EC 2.5.1.48, 4.2.99.9
   L-Cysteine + O-Succinyl-L-homoserine <-> (2R)-2-azaniumyl-4-{[(2R)-2-azaniumyl-2-carboxylatoethyl]sulfanyl}butanoate + Succinate + H+  (cytosol)
   Genes: UBS53311.1 or UBS52728.1

5. O-acetyl-L-homoserine acetate-lyase (L-homocysteine forming)
   O-Acetyl-L-homoserine + H2S2O3 + trdrd -> Acetate + H+ + Sulfite + Homocysteine + trdox  (cytosol)
   Genes: UBS53311.1 or UBS52728.1

6. 5-Methyltetrahydrofolate:L-homocysteine S-methyltransferase, EC 2.1.1.13
   Homocysteine + 5-Methyltetrahydrofolate <-> L-Methionine + Tetrahydrofolate  (cytosol)
   Genes: UBS53943.1

7. ATP:L-methionine S-adenosyltransferase, EC 2.5.1.6
   H2O + ATP + L-Methionine -> Phosphate + PPi + S-Adenosyl-L-methionine + H+  (cytosol)
   Genes: UBS54093.1

8. S-adenosyl-L-methionine carboxy-lyase [(5-deoxy-5-adenosyl)(3-aminopropyl)methylsulfonium-forming], EC 4.1.1.50
   S-Adenosyl-L-methionine + H+ -> CO2 + S-Adenosylmethioninamine  (cytosol)
   Genes: UBS54102.1 or UBS53668.1

9. S-Adenosylmethioninamine:putrescine 3-aminopropyltransferase, EC 2.5.1.16
   S-Adenosylmethioninamine + Putrescine -> H+ + 5-Methylthioadenosine + Spermidine  (cytosol)
   Genes: UBS54633.1

10. S-methyl-5'-thioadenosine:phosphate S-methyl-5-thio-alpha-D-ribosyl-transferase, EC 2.4.2.28
   5-Methylthioadenosine + Phosphate <-> Adenine + methylthioribose-1-phosphate  (cytosol)
   Genes: UBS53803.1

11. 5-Methylthio-5-deoxy-D-ribose-1-phosphate ketol-isomerase, EC 5.3.1.23
   methylthioribose-1-phosphate <-> methylthioribulose-1-phosphate  (cytosol)
   Genes: UBS53804.1

12. L-methionine methanethiol-lyase (deaminating;2-oxobutanoate-forming), EC 4.4.1.11
   H2O + L-Methionine <-> MTTL + NH3 + 2-Oxobutyrate  (cytosol)
   Genes: UBS53121.1

13. S-Adenosyl-L-homocysteine hydrolase, EC 3.3.1.1
   H2O + S-Adenosyl-homocysteine <-> Homocysteine + Adenosine  (cytosol)
   Genes: UBS53805.1

14. O-acetyl-L-homoserine:hydrogen sulfide S-(3-amino-3-carboxypropyl)transferase, EC 2.5.1.49, 4.2.99.10
   H2S + O-Acetyl-L-homoserine -> Acetate + Homocysteine  (cytosol)
   Genes: UBS53311.1 or UBS52728.1

15. Succinyl-CoA:L-homoserine O-succinyltransferase, EC 2.3.1.46
   Succinyl-CoA + L-Homoserine -> CoA + O-Succinyl-L-homoserine  (cytosol)
   Genes: UBS53310.1

16. O4-succinyl-L-homoserine:hydrogen sulfide S-(3-amino-3-carboxypropyl)transferase, EC 2.5.1.-, 2.5.1.48
   O-Succinyl-L-homoserine + H2S -> Homocysteine + Succinate  (cytosol)
   Genes: UBS53311.1 or UBS52728.1